Path2Models BMID000000140983: Carbon fixation in photosynthetic organisms
Organism: Escherichia coli (strain K12 / MC4100 / BW2952)
20 reactions and 55 genes.
The model assigns no subsystems; reactions are grouped by the KEGG pathway of their KEGG reaction, so a group may be only a fragment of its pathway. Arrows are two-way because the pipeline did not curate directions.

- D-fructofuranose 1,6-bisphosphate(4-) <=> D-glyceraldehyde 3-phosphate + glycerone phosphate in the intracellular. D-fructose-1,6-bisphosphate D-glyceraldehyde-3-phosphate-lyase (glycerone-phosphate-forming) (EC 4.1.2.13), encoded by BWG_1883 or BWG_2648 or MetaCyc_GI18_1381_MONOMER or MetaCyc_GI18_1636_MONOMER or MetaCyc_GI18_1950_MONOMER or MetaCyc_GI18_2088_MONOMER or MetaCyc_GI18_2570_MONOMER or MetaCyc_GI18_2755_MONOMER or MetaCyc_GI18_3699_MONOMER.
- H(+) + NADH(2-) + 3-phosphonato-D-glyceroyl phosphate(4-) <=> D-glyceraldehyde 3-phosphate + NAD(+) + phosphate in the intracellular. D-glyceraldehyde-3-phosphate:NAD+ oxidoreductase (phosphorylating) (EC 1.2.1.12, 1.2.1.13, 1.2.1.59), encoded by BWG_1592 or MetaCyc_GI18_1642_MONOMER.
- glycerone phosphate <=> D-glyceraldehyde 3-phosphate in the intracellular. D-glyceraldehyde-3-phosphate aldose-ketose-isomerase (EC 5.3.1.1), encoded by BWG_3588 or MetaCyc_GI18_3736_MONOMER.
- sedoheptulose 7-phosphate(2-) + D-glyceraldehyde 3-phosphate <=> D-xylulose 5-phosphate(2-) + D-ribose 5-phosphate in the intracellular. Sedoheptulose-7-phosphate:D-glyceraldehyde-3-phosphate glycolaldehyde transferase (EC 2.2.1.1), encoded by BWG_2227 or BWG_2657 or MetaCyc_GI18_2305_MONOMER or MetaCyc_GI18_2764_MONOMER.
- D-ribulose 5-phosphate(2-) <=> D-ribose 5-phosphate in the intracellular. D-ribose-5-phosphate aldose-ketose-isomerase (EC 5.3.1.20, 5.3.1.6), encoded by BWG_2638 or BWG_3805 or MetaCyc_GI18_2745_MONOMER or MetaCyc_GI18_3968_MONOMER.
- D-xylulose 5-phosphate(2-) <=> D-ribulose 5-phosphate(2-) in the intracellular. D-Ribulose-5-phosphate 3-epimerase (EC 5.1.3.1), encoded by BWG_3077 or MetaCyc_GI18_3201_MONOMER.
- H(+) + D-ribulose 1,5-bisphosphate(4-) + ADP <=> D-ribulose 5-phosphate(2-) + ATP in the intracellular. ATP:D-ribulose-5-phosphate 1-phosphotransferase (EC 2.7.1.19), encoded by BWG_3047 or MetaCyc_GI18_3171_MONOMER.
- D-xylulose 5-phosphate(2-) + D-erythrose 4-phosphate(2-) <=> D-glyceraldehyde 3-phosphate + beta-D-fructofuranose 6-phosphate(2-) in the intracellular. D-Fructose 6-phosphate:D-glyceraldehyde-3-phosphate glycolaldehyde transferase (EC 2.2.1.1), encoded by BWG_2227 or BWG_2657 or MetaCyc_GI18_2305_MONOMER or MetaCyc_GI18_2764_MONOMER.
- H(+) + 3-phosphonato-D-glyceroyl phosphate(4-) + NADPH <=> NADP(+) + D-glyceraldehyde 3-phosphate + phosphate in the intracellular. D-glyceraldehyde-3-phosphate:NADP+ oxidoreductase (phosphorylating) (EC 1.2.1.13, 1.2.1.59), encoded by BWG_1592 or MetaCyc_GI18_1642_MONOMER.
- CO(2) + pyruvate + NADPH <=> NADP(+) + (S)-malate in the intracellular. (S)-Malate:NADP+ oxidoreductase(oxaloacetate-decarboxylating) (EC 1.1.1.38, 1.1.1.39, 1.1.1.40, 4.1.1.3), encoded by BWG_2225 or MetaCyc_GI18_1345_MONOMER or MetaCyc_GI18_2303_MONOMER or MetaCyc_GI18_3054_MONOMER.
- H(+) + NADH(2-) + oxaloacetate <=> NAD(+) + (S)-malate in the intracellular. (S)-malate:NAD+ oxidoreductase (EC 1.1.1.299, 1.1.1.37, 1.1.1.38), encoded by BWG_2937.
- NAD(+) + (S)-malate <=> NADH(2-) + CO(2) + pyruvate in the intracellular. (S)-malate:NAD+ oxidoreductase (decarboxylating) (EC 1.1.1.38, 1.1.1.39, 1.1.1.40, 4.1.1.3), encoded by BWG_1300 or BWG_2225 or MetaCyc_GI18_1345_MONOMER or MetaCyc_GI18_2303_MONOMER or MetaCyc_GI18_3054_MONOMER or MetaCyc_GI18_593_MONOMER or MetaCyc_GI18_594_MONOMER or MetaCyc_GI18_900_MONOMER or MetaCyc_GI18_1189_MONOMER or MetaCyc_GI18_1298_MONOMER or MetaCyc_GI18_1325_MONOMER or MetaCyc_GI18_2145_MONOMER or MetaCyc_GI18_2780_MONOMER or MetaCyc_GI18_2858_MONOMER.
- CO(2) + ADP + phosphoenolpyruvate <=> ATP + oxaloacetate in the intracellular. ATP:oxaloacetate carboxy-lyase (transphosphorylating;phosphoenolpyruvate-forming) (EC 4.1.1.49), encoded by BWG_3094 or BWG_3624 or MetaCyc_GI18_3218_MONOMER or MetaCyc_GI18_3772_MONOMER.
- oxaloacetate + L-glutamate <=> 2-oxoglutarate + L-aspartate(1-) in the intracellular. L-Aspartate:2-oxoglutarate aminotransferase (EC 2.6.1.1), encoded by BWG_0780 or BWG_2064 or MetaCyc_GI18_2134_MONOMER.
- pyruvate + L-glutamate <=> 2-oxoglutarate + L-alanine zwitterion in the intracellular. L-Alanine:2-oxoglutarate aminotransferase (EC 2.6.1.2), encoded by BWG_2064 or BWG_0780.
- H(+) + oxaloacetate + phosphate <=> CO(2) + H2O + phosphoenolpyruvate in the intracellular. phosphate:oxaloacetate carboxy-lyase (adding phosphate;phosphoenolpyruvate-forming) (EC 4.1.1.31), encoded by BWG_3624 or BWG_3094.
- H(+) + oxaloacetate + NADPH <=> NADP(+) + (S)-malate in the intracellular. (S)-malate:NADP+ oxidoreductase (EC 1.1.1.299, 1.1.1.82), encoded by BWG_2937 or MetaCyc_GI18_1345_MONOMER or MetaCyc_GI18_3054_MONOMER.
- H2O + D-fructofuranose 1,6-bisphosphate(4-) <=> beta-D-fructofuranose 6-phosphate(2-) + phosphate in the intracellular. D-Fructose-1,6-bisphosphate 1-phosphohydrolase (EC 3.1.3.11), encoded by BWG_3594 or BWG_3941 or BWG_1536 or BWG_3585 or MetaCyc_GI18_3742_MONOMER or MetaCyc_GI18_4108_MONOMER.
- D-erythrose 4-phosphate(2-) + glycerone phosphate <=> sedoheptulose 1,7-bisphosphate(4-) in the intracellular. Sedoheptulose 1,7-bisphosphate D-glyceraldehyde-3-phosphate-lyase (EC 4.1.2.-, 4.1.2.13), encoded by BWG_1883 or BWG_2648.
- 3-phosphonato-D-glyceroyl phosphate(4-) + ADP <=> 3-phospho-D-glycerate + ATP in the intracellular. ATP:3-phospho-D-glycerate 1-phosphotransferase (EC 2.7.2.3), encoded by BWG_2649 or MetaCyc_GI18_2756_MONOMER.